One subsystem of FNEF8-bin_7 (celawson87/reverseEcology), a genome-scale metabolic model of an organism or community that the file does not name: 3 reactions and 4 genes.
The model file names no subsystems; reactions are grouped by the subsystem or pathway that their identifiers have in BiGG, VMH, KEGG or MetaCyc, so a group may be only a fragment of its pathway.

- L-Glutamate <=> D-Glutamate in the cytosol. glutamate_racemase (EC 5.1.1.3), encoded by FNEF8-bin_7_CDS_2835.
- D-Glutamate <=> H2O + 5-Oxo-D-proline in the cytosol. D glutamate hydro lyase cyclizing 5 oxo D proline forming (EC 4.2.1.48), encoded by FNEF8-bin_7_CDS_2420 or FNEF8-bin_7_CDS_2904.
- ATP + D-Glutamate + UDP-N-acetylmuramoyl-L-alanine => ADP + Phosphate + H+ + UDP-N-acetylmuramoyl-L-alanyl-D-glutamate in the cytosol. UDP-N-acetylmuramoyl-L-alanine:D-glutamate ligase(ADP-forming) (EC 6.3.2.9), encoded by FNEF8-bin_7_CDS_3476.

Genes: FNEF8-bin_7_CDS_2420, FNEF8-bin_7_CDS_2904, FNEF8-bin_7_CDS_3476, FNEF8-bin_7_CDS_2835

Subsystem: D-Glutamine and D-glutamate metabolism